A KEGG organism pathway
Organism: Rickettsia bellii OSU 85-389 (Prokaryotes > Bacteria > Alphaproteobacteria > Rickettsia) (part 2 of 3)
Projected from a reference pathway through KEGG orthologs, so not all of it need apply to this organism.

## Reaction sequence 12 (genes listed for only part of it)
(9) KDO2-lipid IVA <=> Lauroyl-KDO2-lipid IV(A). Dodecanoyl-[acyl-carrier protein] + KDO2-lipid IVA <=> Lauroyl-KDO2-lipid IV(A) + Acyl-carrier protein (R05146, EC 2.3.1.241). Catalysed by Kdo2-lipid IVA lauroyltransferase/acyltransferase: A1I_06940.
(10) Lauroyl-KDO2-lipid IV(A) <=> KDO2-lipid A. Reaction R05075. No gene is listed for this step.

## Reaction sequence 13 (genes listed for only part of it)
(1) Malonyl-[acyl-carrier protein] <=> Malonyl-[acp] methyl ester. Reaction R09543. No gene is listed for this step.
(2) Malonyl-[acp] methyl ester <=> 3-Ketoglutaryl-[acp] methyl ester. Malonyl-[acp] methyl ester + Malonyl-[acyl-carrier protein] <=> 3-Ketoglutaryl-[acp] methyl ester + CO2 + Acyl-carrier protein (R10115, EC 2.3.1.179). Catalysed by 3-oxoacyl-[acyl-carrier-protein] synthase II: A1I_07360.
(3) 3-Ketoglutaryl-[acp] methyl ester <=> 3-Hydroxyglutaryl-[acp] methyl ester. 3-Ketoglutaryl-[acp] methyl ester + NADPH + H+ <=> 3-Hydroxyglutaryl-[acp] methyl ester + NADP+ (R10116, EC 1.1.1.100). Catalysed by 3-oxoacyl-[acyl-carrier protein] reductase: fabG.
(4) 3-Hydroxyglutaryl-[acp] methyl ester <=> Enoylglutaryl-[acp] methyl ester. 3-Hydroxyglutaryl-[acp] methyl ester <=> Enoylglutaryl-[acp] methyl ester + H2O (R10117, EC 4.2.1.59). Catalysed by 3-hydroxyacyl-[acyl-carrier-protein] dehydratase: fabZ.
(5) Enoylglutaryl-[acp] methyl ester <=> Glutaryl-[acp] methyl ester. Enoylglutaryl-[acp] methyl ester + NADPH + H+ <=> Glutaryl-[acp] methyl ester + NADP+ (R10118, EC 1.3.1.10). Catalysed by enoyl-[acyl-carrier protein] reductase I: A1I_01015.
(6) Glutaryl-[acp] methyl ester <=> 3-Ketopimeloyl-[acp] methyl ester. Glutaryl-[acp] methyl ester + Malonyl-[acyl-carrier protein] <=> 3-Ketopimeloyl-[acp] methyl ester + CO2 + Acyl-carrier protein (R10119, EC 2.3.1.179). Catalysed by 3-oxoacyl-[acyl-carrier-protein] synthase II: A1I_07360.
(7) 3-Ketopimeloyl-[acp] methyl ester <=> 3-Hydroxypimeloyl-[acp] methyl ester. 3-Ketopimeloyl-[acp] methyl ester + NADPH + H+ <=> 3-Hydroxypimeloyl-[acp] methyl ester + NADP+ (R10120, EC 1.1.1.100). Catalysed by 3-oxoacyl-[acyl-carrier protein] reductase: fabG.
(8) 3-Hydroxypimeloyl-[acp] methyl ester <=> Enoylpimeloyl-[acp] methyl ester. 3-Hydroxypimeloyl-[acp] methyl ester <=> Enoylpimeloyl-[acp] methyl ester + H2O (R10121, EC 4.2.1.59). Catalysed by 3-hydroxyacyl-[acyl-carrier-protein] dehydratase: fabZ.
(9) Enoylpimeloyl-[acp] methyl ester <=> Pimeloyl-[acyl-carrier protein] methyl ester. Enoylpimeloyl-[acp] methyl ester + NADPH + H+ <=> Pimeloyl-[acyl-carrier protein] methyl ester + NADP+ (R10122, EC 1.3.1.10). Catalysed by enoyl-[acyl-carrier protein] reductase I: A1I_01015.
(10) Pimeloyl-[acyl-carrier protein] methyl ester <=> Pimeloyl-[acyl-carrier protein]. Reaction R09725. No gene is listed for this step.

## Reaction sequence 14 (genes listed for only part of it)
(1) Chorismate <=> 4-Hydroxybenzoate. Reaction R01302. No gene is listed for this step.
(2) 4-Hydroxybenzoate + all-trans-Polyprenyl diphosphate <=> 4-Hydroxy-3-polyprenylbenzoate. all-trans-Polyprenyl diphosphate + 4-Hydroxybenzoate <=> 4-Hydroxy-3-polyprenylbenzoate + Diphosphate (R05000, EC 2.5.1.39). Catalysed by 4-hydroxybenzoate polyprenyltransferase: ubiA (A1I_05710).
(3) 4-Hydroxy-3-polyprenylbenzoate <=> 2-Polyprenylphenol. 2-Polyprenylphenol + CO2 <=> 4-Hydroxy-3-polyprenylbenzoate (R04985, EC 4.1.1.98). Catalysed by 4-hydroxy-3-polyprenylbenzoate decarboxylase: A1I_07010; flavin prenyltransferase: A1I_04035.
(4) 2-Polyprenylphenol <=> 2-Polyprenyl-6-hydroxyphenol. Reaction R08768. No gene is listed for this step.
(5) 2-Polyprenyl-6-hydroxyphenol <=> 2-Polyprenyl-6-methoxyphenol. 2-Polyprenyl-6-hydroxyphenol + S-Adenosyl-L-methionine <=> 2-Polyprenyl-6-methoxyphenol + S-Adenosyl-L-homocysteine (R08769, EC 2.1.1.222). Catalysed by 2-polyprenyl-6-hydroxyphenyl methylase / 3-demethylubiquinone-9 3-methyltransferase: A1I_05420.
(6) 2-Polyprenyl-6-methoxyphenol <=> 2-Methoxy-6-all-trans-polyprenyl-1,4-benzoquinol. 2-Polyprenyl-6-methoxyphenol + Oxygen <=> 2-Methoxy-6-all-trans-polyprenyl-1,4-benzoquinol + H2O (R12658, EC 1.14.13.-). Catalysed by 2-octaprenyl-6-methoxyphenol hydroxylase: A1I_04440.
(7) 2-Methoxy-6-all-trans-polyprenyl-1,4-benzoquinol <=> 5-Methoxy-2-methyl-3-(all-trans-polyprenyl)benzene-1,4-diol. S-Adenosyl-L-methionine + 2-Methoxy-6-all-trans-polyprenyl-1,4-benzoquinol <=> S-Adenosyl-L-homocysteine + 5-Methoxy-2-methyl-3-(all-trans-polyprenyl)benzene-1,4-diol (R09737, EC 2.1.1.201). Catalysed by demethylmenaquinone methyltransferase / 2-methoxy-6-polyprenyl-1,4-benzoquinol methylase: A1I_06730.
(8) 5-Methoxy-2-methyl-3-(all-trans-polyprenyl)benzene-1,4-diol <=> 3-Demethylubiquinol. 5-Methoxy-2-methyl-3-(all-trans-polyprenyl)benzene-1,4-diol + Reduced acceptor + Oxygen <=> 3-Demethylubiquinol + Acceptor + H2O (R12067, EC 1.14.99.60). Catalysed by 3-demethoxyubiquinol 3-hydroxylase: A1I_01800.
(9) 3-Demethylubiquinol <=> Ubiquinol. S-Adenosyl-L-methionine + 3-Demethylubiquinol <=> S-Adenosyl-L-homocysteine + Ubiquinol (R12657, EC 2.1.1.64). Catalysed by 2-polyprenyl-6-hydroxyphenyl methylase / 3-demethylubiquinone-9 3-methyltransferase: A1I_05420.

## Reaction sequence 15 (genes listed for only part of it)
(1) L-Aspartate <=> 4-Phospho-L-aspartate. ATP + L-Aspartate <=> ADP + 4-Phospho-L-aspartate (R00480, EC 2.7.2.4). Catalysed by aspartate kinase: A1I_07820.
(2) 4-Phospho-L-aspartate <=> L-Aspartate 4-semialdehyde. L-Aspartate 4-semialdehyde + Orthophosphate + NADP+ <=> 4-Phospho-L-aspartate + NADPH + H+ (R02291, EC 1.2.1.11). Catalysed by aspartate-semialdehyde dehydrogenase: A1I_05230.
(3) L-Aspartate 4-semialdehyde <=> (2S,4S)-4-Hydroxy-2,3,4,5-tetrahydrodipicolinate. L-Aspartate 4-semialdehyde + Pyruvate <=> (2S,4S)-4-Hydroxy-2,3,4,5-tetrahydrodipicolinate + H2O (R10147, EC 4.3.3.7). Catalysed by 4-hydroxy-tetrahydrodipicolinate synthase: A1I_04805.
(4) (2S,4S)-4-Hydroxy-2,3,4,5-tetrahydrodipicolinate <=> 2,3,4,5-Tetrahydrodipicolinate. 2,3,4,5-Tetrahydrodipicolinate + NAD+ + H2O <=> (2S,4S)-4-Hydroxy-2,3,4,5-tetrahydrodipicolinate + NADH + H+ (R04198, EC 1.17.1.8). Catalysed by 4-hydroxy-tetrahydrodipicolinate reductase: A1I_01615. Alternatively: 2,3,4,5-Tetrahydrodipicolinate + NADP+ + H2O <=> (2S,4S)-4-Hydroxy-2,3,4,5-tetrahydrodipicolinate + NADPH + H+ (R04199, EC 1.17.1.8). Catalysed by 4-hydroxy-tetrahydrodipicolinate reductase: A1I_01615.
(5) 2,3,4,5-Tetrahydrodipicolinate <=> N-Succinyl-2-L-amino-6-oxoheptanedioate. Reaction R04365. No gene is listed for this step.
(6) N-Succinyl-2-L-amino-6-oxoheptanedioate <=> N-Succinyl-LL-2,6-diaminoheptanedioate. Reaction R04475. No gene is listed for this step.
(7) N-Succinyl-LL-2,6-diaminoheptanedioate <=> LL-2,6-Diaminoheptanedioate. N-Succinyl-LL-2,6-diaminoheptanedioate + H2O <=> Succinate + LL-2,6-Diaminoheptanedioate (R02734, EC 3.5.1.18). Catalysed by succinyl-diaminopimelate desuccinylase: A1I_07900.
(8) LL-2,6-Diaminoheptanedioate <=> meso-2,6-Diaminoheptanedioate (R02735, EC 5.1.1.7). Catalysed by diaminopimelate epimerase: dapF (A1I_04280).
(9) meso-2,6-Diaminoheptanedioate <=> L-Lysine. Reaction R00451. No gene is listed for this step.

## Reaction sequence 16 (genes listed for only part of it)
(1) L-Glutamate <=> L-Glutamyl-tRNA(Glu). tRNA(Glu) + L-Glutamate + ATP <=> L-Glutamyl-tRNA(Glu) + Diphosphate + AMP (R05578, EC 6.1.1.17). Catalysed by glutamyl-tRNA synthetase: gltX (A1I_04650), gltX (A1I_05405).
(2) L-Glutamyl-tRNA(Glu) <=> (S)-4-Amino-5-oxopentanoate. Reaction R04109. No gene is listed for this step.
(3) (S)-4-Amino-5-oxopentanoate <=> 5-Aminolevulinate. Reaction R02272. No gene is listed for this step.
(4) 5-Aminolevulinate <=> Porphobilinogen. 2 5-Aminolevulinate <=> Porphobilinogen + 2 H2O (R00036, EC 4.2.1.24). Catalysed by porphobilinogen synthase: A1I_04065.
(5) Porphobilinogen <=> Hydroxymethylbilane. 4 Porphobilinogen + H2O <=> Hydroxymethylbilane + 4 Ammonia (R00084, EC 2.5.1.61). Catalysed by hydroxymethylbilane synthase: hemC (A1I_06040).
(6) Hydroxymethylbilane <=> Uroporphyrinogen III. Reaction R03165. No gene is listed for this step.
(7) Uroporphyrinogen III <=> Coproporphyrinogen III. Uroporphyrinogen III <=> Coproporphyrinogen III + 4 CO2 (R03197, EC 4.1.1.37). Catalysed by uroporphyrinogen decarboxylase: hemE (A1I_07950).
(8) Coproporphyrinogen III <=> Protoporphyrinogen IX. Coproporphyrinogen III + Oxygen <=> Protoporphyrinogen IX + 2 CO2 + 2 H2O (R03220, EC 1.3.3.3). Catalysed by coproporphyrinogen III oxidase: A1I_07665.
(9) Protoporphyrinogen IX <=> Protoporphyrin. Protoporphyrinogen IX + 3 Acceptor <=> Protoporphyrin + 3 Reduced acceptor (R12605, EC 1.3.99.-). Catalysed by protoporphyrinogen IX oxidase: A1I_07940.
(10) Protoporphyrin <=> Heme. Protoporphyrin + Fe2+ <=> Heme + 2 H+ (R00310, EC 4.98.1.1). Catalysed by protoporphyrin/coproporphyrin ferrochelatase: hemH (A1I_07945).

## Reaction sequence 17 (genes listed for only part of it)
(1) D-Ribulose 5-phosphate <=> D-Arabinose 5-phosphate. D-Arabinose 5-phosphate <=> D-Ribulose 5-phosphate (R01530, EC 5.3.1.13). Catalysed by arabinose-5-phosphate isomerase: A1I_04985.
(2) D-Arabinose 5-phosphate <=> 3-Deoxy-D-manno-octulosonate 8-phosphate. 3-Deoxy-D-manno-octulosonate 8-phosphate + Orthophosphate <=> Phosphoenolpyruvate + D-Arabinose 5-phosphate + H2O (R03254, EC 2.5.1.55). Catalysed by 2-dehydro-3-deoxyphosphooctonate aldolase (KDO 8-P synthase): A1I_00825.
(3) 3-Deoxy-D-manno-octulosonate 8-phosphate <=> 3-Deoxy-D-manno-octulosonate. Reaction R03350. No gene is listed for this step.
(4) 3-Deoxy-D-manno-octulosonate <=> CMP-3-deoxy-D-manno-octulosonate. CTP + 3-Deoxy-D-manno-octulosonate <=> Diphosphate + CMP-3-deoxy-D-manno-octulosonate (R03351, EC 2.7.7.38). Catalysed by 3-deoxy-manno-octulosonate cytidylyltransferase (CMP-KDO synthetase): A1I_03715.

## Reaction sequence 18 (genes listed for only part of it)
(1) Tetrahydrofolate <=> 5,10-Methylenetetrahydrofolate. 5,10-Methylenetetrahydrofolate + Glycine + H2O <=> Tetrahydrofolate + L-Serine (R00945, EC 2.1.2.1). Catalysed by glycine hydroxymethyltransferase: glyA (A1I_00320).
(2) 5,10-Methylenetetrahydrofolate <=> 5,10-Methenyltetrahydrofolate. 5,10-Methylenetetrahydrofolate + NADP+ <=> 5,10-Methenyltetrahydrofolate + NADPH (R01220, EC 1.5.1.5). Catalysed by methylenetetrahydrofolate dehydrogenase (NADP+) / methenyltetrahydrofolate cyclohydrolase: A1I_03740.
(3) 5,10-Methenyltetrahydrofolate <=> 10-Formyltetrahydrofolate. 5,10-Methenyltetrahydrofolate + H2O <=> 10-Formyltetrahydrofolate + H+ (R01655, EC 3.5.4.9). Catalysed by methylenetetrahydrofolate dehydrogenase (NADP+) / methenyltetrahydrofolate cyclohydrolase: A1I_03740.
(4) 10-Formyltetrahydrofolate <=> Tetrahydrofolate. Reaction R00943. No gene is listed for this step.

## Reaction sequence 19 (genes listed for only part of it)
(1) Acetyl-CoA <=> Malonyl-CoA. Reaction R00742. No gene is listed for this step.
(2) Malonyl-CoA <=> Malonyl-[acyl-carrier protein]. Malonyl-CoA + Acyl-carrier protein <=> CoA + Malonyl-[acyl-carrier protein] (R01626, EC 2.3.1.39). Catalysed by [acyl-carrier-protein] S-malonyltransferase: A1I_04145.
(3) From the substrate of step 1: Acetyl-CoA <=> Acetyl-[acyl-carrier protein]. Reaction R01624. No gene is listed for this step.
(4) Acetyl-[acyl-carrier protein] + Malonyl-[acyl-carrier protein] <=> Acetoacetyl-[acp]. Reaction R04355 (A1I_07360), as in step 1 of reaction sequence 1.
* Alternative to steps 3-4: Acetyl-CoA + Malonyl-[acyl-carrier protein] <=> Acetoacetyl-[acp]. Acetyl-CoA + Malonyl-[acyl-carrier protein] <=> Acetoacetyl-[acp] + CoA + CO2 (R10707, EC 2.3.1.180). Catalysed by 3-oxoacyl-[acyl-carrier-protein] synthase III: A1I_07280.

## Reaction sequence 20 (genes listed for only part of it)
(1) IMP <=> Xanthosine 5'-phosphate. Reaction R01130. No gene is listed for this step.
(2) Xanthosine 5'-phosphate <=> GMP. Reaction R01230 or R01231. No gene is listed for this step.
(3) GMP <=> GDP. ATP + GMP <=> ADP + GDP (R00332, EC 2.7.4.8). Catalysed by guanylate kinase: gmk (A1I_07245).
(4) GDP <=> GTP. ATP + GDP <=> ADP + GTP (R00330, EC 2.7.4.6). Catalysed by nucleoside-diphosphate kinase: ndk.

## Reaction sequence 21 (genes listed for only part of it)
(1) D-Mannose <=> D-Mannose 6-phosphate. Reaction R01326. No gene is listed for this step.
(2) D-Mannose 6-phosphate <=> D-Mannose 1-phosphate (R01818, EC 5.4.2.8). Catalysed by phosphomannomutase: A1I_05005.
(3) D-Mannose 1-phosphate <=> GDP-mannose. GTP + D-Mannose 1-phosphate <=> Diphosphate + GDP-mannose (R00885, EC 2.7.7.13). Catalysed by mannose-1-phosphate guanylyltransferase: A1I_06715.

## Further reactions
* 3-Oxohexanoyl-CoA <=> Butanoyl-CoA + Acetyl-CoA. Acetyl-CoA + Butanoyl-CoA <=> CoA + 3-Oxohexanoyl-CoA (R01177, EC 2.3.1.9). Catalysed by acetyl-CoA C-acetyltransferase: A1I_07215.
* Acetoacetyl-CoA <=> Acetyl-CoA. 2 Acetyl-CoA <=> CoA + Acetoacetyl-CoA (R00238, EC 2.3.1.9). Catalysed by acetyl-CoA C-acetyltransferase: A1I_07215.
* Propanoyl-CoA <=> (S)-Methylmalonyl-CoA. ATP + Propanoyl-CoA + HCO3- <=> ADP + Orthophosphate + (S)-Methylmalonyl-CoA (R01859, EC 6.4.1.3). Catalysed by propionyl-CoA carboxylase alpha subunit: A1I_05330; propionyl-CoA carboxylase beta subunit: A1I_05340.
* Acetoacetyl-CoA <=> (R)-3-Hydroxybutanoyl-CoA. (R)-3-Hydroxybutanoyl-CoA + NADP+ <=> Acetoacetyl-CoA + NADPH + H+ (R01977, EC 1.1.1.36). Catalysed by acetoacetyl-CoA reductase: A1I_07605.
* D-Ribose 5-phosphate <=> D-Ribulose 5-phosphate (R01056, EC 5.3.1.6). Catalysed by ribose 5-phosphate isomerase B: A1I_06400.
* 5'-Methylthioadenosine <=> S-Methyl-5-thio-D-ribose 1-phosphate. 5'-Methylthioadenosine + Orthophosphate <=> Adenine + S-Methyl-5-thio-D-ribose 1-phosphate (R01402, EC 2.4.2.28). Catalysed by purine-nucleoside/S-methyl-5'-thioadenosine phosphorylase / adenosine deaminase: A1I_04480.
* 1-(5-Phospho-D-ribosyl)-5-amino-4-imidazolecarboxylate <=> 1-(5'-Phosphoribosyl)-5-amino-4-(N-succinocarboxamide)-imidazole. ATP + 1-(5-Phospho-D-ribosyl)-5-amino-4-imidazolecarboxylate + L-Aspartate <=> ADP + Orthophosphate + 1-(5'-Phosphoribosyl)-5-amino-4-(N-succinocarboxamide)-imidazole (R04591, EC 6.3.2.6). Catalysed by phosphoribosylaminoimidazole-succinocarboxamide synthase: A1I_03060.
* trans-Anhydromevalonate 5-phosphate <=> Isopentenyl phosphate. trans-Anhydromevalonate 5-phosphate <=> Isopentenyl phosphate + CO2 (R12895, EC 4.1.1.126). Catalysed by flavin prenyltransferase: A1I_04035.
* Isopentenyl diphosphate <=> Dimethylallyl diphosphate (R01123, EC 5.3.3.2). Catalysed by isopentenyl-diphosphate Delta-isomerase: A1I_04760.
* 3-Methyl-2-oxobutanoic acid <=> L-Valine. L-Valine + 2-Oxoglutarate <=> 3-Methyl-2-oxobutanoic acid + L-Glutamate (R01214, EC 2.6.1.42). Catalysed by branched-chain amino acid aminotransferase: A1I_04815.
* (S)-3-Methyl-2-oxopentanoic acid <=> L-Isoleucine. L-Isoleucine + 2-Oxoglutarate <=> (S)-3-Methyl-2-oxopentanoic acid + L-Glutamate (R02199, EC 2.6.1.42). Catalysed by branched-chain amino acid aminotransferase: A1I_04815.
* 5-Oxopentanoate <=> Glutarate. 5-Oxopentanoate + NAD+ + H2O <=> Glutarate + NADH + H+ (R02401, EC 1.2.1.20). Catalysed by succinate-semialdehyde dehydrogenase / glutarate-semialdehyde dehydrogenase: A1I_06100.
* Glycine <=> Ammonia. Glycine + Tetrahydrofolate + NAD+ <=> 5,10-Methylenetetrahydrofolate + Ammonia + CO2 + NADH + H+ (R01221, EC 1.4.1.27). Catalysed by dihydrolipoyl dehydrogenase: A1I_03305, A1I_07480.
* Guanosine <=> alpha-D-Ribose 1-phosphate. Guanosine + Orthophosphate <=> Guanine + alpha-D-Ribose 1-phosphate (R02147, EC 2.4.2.1). Catalysed by purine-nucleoside/S-methyl-5'-thioadenosine phosphorylase / adenosine deaminase: A1I_04480.
* Demethylmenaquinol <=> Menaquinol. Demethylmenaquinol + S-Adenosyl-L-methionine <=> Menaquinol + S-Adenosyl-L-homocysteine (R09736, EC 2.1.1.163). Catalysed by demethylmenaquinone methyltransferase / 2-methoxy-6-polyprenyl-1,4-benzoquinol methylase: A1I_06730.
* UDP-glucose <=> UDP-glucuronate. UDP-glucose + H2O + 2 NAD+ <=> UDP-glucuronate + 2 NADH + 2 H+ (R00286, EC 1.1.1.22). Catalysed by UDPglucose 6-dehydrogenase: A1I_07570.
* Coproporphyrin III <=> Fe-coproporphyrin III. Fe-coproporphyrin III + 2 H+ <=> Coproporphyrin III + Fe2+ (R11329, EC 4.99.1.9). Catalysed by protoporphyrin/coproporphyrin ferrochelatase: hemH.
* (Z)-But-2-ene-1,2,3-tricarboxylate <=> (2S,3R)-3-Hydroxybutane-1,2,3-tricarboxylate. (2S,3R)-3-Hydroxybutane-1,2,3-tricarboxylate <=> (Z)-But-2-ene-1,2,3-tricarboxylate + H2O (R04425, EC 4.2.1.99). Catalysed by aconitate hydratase A / 2-methylisocitrate dehydratase: A1I_07445.
* L-Leucine <=> 4-Methyl-2-oxopentanoate. L-Leucine + 2-Oxoglutarate <=> 4-Methyl-2-oxopentanoate + L-Glutamate (R01090, EC 2.6.1.42). Catalysed by branched-chain amino acid aminotransferase: A1I_04815.
* Oxaloacetate <=> L-Aspartate. L-Aspartate + 2-Oxoglutarate <=> Oxaloacetate + L-Glutamate (R00355, EC 2.6.1.1). Catalysed by aspartate aminotransferase: A1I_00880.
* Glycine <=> 5-Aminolevulinate. Succinyl-CoA + Glycine <=> 5-Aminolevulinate + CoA + CO2 (R00830, EC 2.3.1.37). Catalysed by 5-aminolevulinate synthase: A1I_04395.
* N-Acetyl-L-glutamate <=> N-Acetyl-L-glutamate 5-phosphate. ATP + N-Acetyl-L-glutamate <=> ADP + N-Acetyl-L-glutamate 5-phosphate (R02649, EC 2.7.2.8). Catalysed by acetylglutamate kinase: A1I_00485.
* Anthraniloyl-CoA <=> 2-Methylquinolin-4-ol. Anthraniloyl-CoA + 2 Malonyl-CoA <=> 2-Methylquinolin-4-ol + 3 CO2 + 3 CoA (R12049, EC 2.3.1.-). Catalysed by acyl carrier protein: acpP (A1I_07355).
* Adenosine <=> Inosine. Adenosine + H2O <=> Inosine + Ammonia (R01560, EC 3.5.4.4). Catalysed by purine-nucleoside/S-methyl-5'-thioadenosine phosphorylase / adenosine deaminase: A1I_04480.
* Inosine <=> Hypoxanthine. Inosine + Orthophosphate <=> Hypoxanthine + alpha-D-Ribose 1-phosphate (R01863, EC 2.4.2.1). Catalysed by purine-nucleoside/S-methyl-5'-thioadenosine phosphorylase / adenosine deaminase: A1I_04480.
* 7,8-Dihydroneopterin 3'-triphosphate <=> 6-Pyruvoyltetrahydropterin. 7,8-Dihydroneopterin 3'-triphosphate <=> 6-Pyruvoyltetrahydropterin + Triphosphate (R04286, EC 4.2.3.12). Catalysed by 6-pyruvoyltetrahydropterin/6-carboxytetrahydropterin synthase: A1I_01840.
* N-Acetyl-alpha-D-glucosamine 1-phosphate <=> UDP-N-acetyl-alpha-D-glucosamine. UTP + N-Acetyl-alpha-D-glucosamine 1-phosphate <=> Diphosphate + UDP-N-acetyl-alpha-D-glucosamine (R00416, EC 2.7.7.23). Catalysed by UDP-N-acetylglucosamine pyrophosphorylase: A1I_03235.
* UDP-N-acetyl-alpha-D-glucosamine <=> UDP-N-acetyl-3-(1-carboxyvinyl)-D-glucosamine. Phosphoenolpyruvate + UDP-N-acetyl-alpha-D-glucosamine <=> UDP-N-acetyl-3-(1-carboxyvinyl)-D-glucosamine + Orthophosphate (R00660, EC 2.5.1.7). Catalysed by UDP-N-acetylglucosamine 1-carboxyvinyltransferase: A1I_03685.
* UDP-N-acetyl-3-(1-carboxyvinyl)-D-glucosamine <=> UDP-N-acetylmuramate. UDP-N-acetylmuramate + NAD+ <=> UDP-N-acetyl-3-(1-carboxyvinyl)-D-glucosamine + NADH + H+ (R03191, EC 1.3.1.98). Catalysed by UDP-N-acetylmuramate dehydrogenase: murB (A1I_03845).
* UDP-N-acetyl-3-(1-carboxyvinyl)-D-glucosamine <=> UDP-N-acetylmuramate. UDP-N-acetylmuramate + NADP+ <=> UDP-N-acetyl-3-(1-carboxyvinyl)-D-glucosamine + NADPH + H+ (R03192, EC 1.3.1.98). Catalysed by UDP-N-acetylmuramate dehydrogenase: murB.
* Ammonia <=> L-Glutamine. ATP + L-Glutamate + Ammonia <=> ADP + Orthophosphate + L-Glutamine (R00253, EC 6.3.1.2). Catalysed by glutamine synthetase: A1I_04475.
* (2R)-3-Sulfolactate <=> 3-Sulfopyruvate. (2R)-3-Sulfolactate + NAD+ <=> 3-Sulfopyruvate + NADH + H+ (R07136, EC 1.1.1.37). Catalysed by malate dehydrogenase: A1I_04320.
* L-Tyrosine <=> 3-(4-Hydroxyphenyl)pyruvate. L-Tyrosine + 2-Oxoglutarate <=> 3-(4-Hydroxyphenyl)pyruvate + L-Glutamate (R00734, EC 2.6.1.1). Catalysed by aspartate aminotransferase: A1I_00880.
* Dephospho-CoA <=> CoA. ATP + Dephospho-CoA <=> ADP + CoA (R00130, EC 2.7.1.24). Catalysed by dephospho-CoA kinase: coaE (A1I_05960).
* Acetoacetate <=> (R)-3-Hydroxybutanoate. (R)-3-Hydroxybutanoate + NAD+ <=> Acetoacetate + NADH + H+ (R01361, EC 1.1.1.30). Catalysed by 3-hydroxybutyrate dehydrogenase: A1I_07695.
* S-Adenosyl-L-methionine <=> S-Adenosyl-L-homocysteine. S-Adenosyl-L-methionine + DNA cytosine <=> S-Adenosyl-L-homocysteine + 5-Methylcytosine in DNA (R04858, EC 2.1.1.37). Catalysed by DNA (cytosine-5)-methyltransferase 1: A1I_02475, A1I_07740, A1I_07745.
* ADP <=> ATP. ATP + NDP <=> ADP + Nucleoside triphosphate (R00331, EC 2.7.4.6). Catalysed by nucleoside-diphosphate kinase: ndk.
* 1D-myo-Inositol 3-phosphate <=> myo-Inositol. 1D-myo-Inositol 3-phosphate + H2O <=> myo-Inositol + Orthophosphate (R01187, EC 3.1.3.25). Catalysed by myo-inositol-1(or 4)-monophosphatase: A1I_03800.
* Dihydrolipoylprotein <=> Lipoylprotein. Dihydrolipoylprotein + NAD+ <=> Lipoylprotein + NADH + H+ (R03815, EC 1.8.1.4). Catalysed by dihydrolipoyl dehydrogenase: A1I_03305, A1I_07480.
* UDP-alpha-D-galactose <=> UDP-glucose. UDP-glucose <=> UDP-alpha-D-galactose (R00291, EC 5.1.3.2). Catalysed by UDP-glucose 4-epimerase: A1I_04640.
* 1-Acyl-sn-glycerol 3-phosphate <=> Phosphatidate. Phosphatidate + CoA <=> 1-Acyl-sn-glycerol 3-phosphate + Acyl-CoA (R02241, EC 2.3.1.51). Catalysed by 1-acyl-sn-glycerol-3-phosphate acyltransferase: A1I_05065.
* dTDP-4-dehydro-beta-L-rhamnose <=> dTDP-L-rhamnose. dTDP-L-rhamnose + NADP+ <=> dTDP-4-dehydro-beta-L-rhamnose + NADPH + H+ (R02777, EC 1.1.1.133). Catalysed by dTDP-4-dehydrorhamnose reductase: A1I_04645.
* UDP-2-acetamido-2,6-dideoxy-beta-L-talose <=> UDP-N-acetyl-beta-L-fucosamine (R10676, EC 5.1.3.28). Catalysed by UDP-N-acetyl-L-fucosamine synthase: A1I_04635.
* Phenylpyruvate <=> L-Phenylalanine. L-Phenylalanine + 2-Oxoglutarate <=> Phenylpyruvate + L-Glutamate (R00694, EC 2.6.1.1). Catalysed by aspartate aminotransferase: A1I_00880.
* Succinate semialdehyde <=> Succinate. Succinate semialdehyde + NAD+ + H2O <=> Succinate + NADH + H+ (R00713, EC 1.2.1.16). Catalysed by succinate-semialdehyde dehydrogenase / glutarate-semialdehyde dehydrogenase: A1I_06100.
* Succinate semialdehyde <=> Succinate. Succinate semialdehyde + NADP+ + H2O <=> Succinate + NADPH + H+ (R00714, EC 1.2.1.16, 1.2.1.79). Catalysed by succinate-semialdehyde dehydrogenase / glutarate-semialdehyde dehydrogenase: A1I_06100.
* Ubiquinone + NADH + H+ => Ubiquinol + NAD+. Ubiquinone + NADH + H+ + 4 H+ <=> Ubiquinol + NAD+ + 4 H+ (R11945, EC 7.1.1.2). Catalysed by NADH-quinone oxidoreductase subunit A: A1I_05770; NADH-quinone oxidoreductase subunit B: A1I_05775; NADH-quinone oxidoreductase subunit C: A1I_05780; NADH-quinone oxidoreductase subunit D: A1I_05790; NADH-quinone oxidoreductase subunit E: A1I_05800; NADH-quinone oxidoreductase subunit F: A1I_01365; NADH-quinone oxidoreductase subunit G: A1I_07430; NADH-quinone oxidoreductase subunit H: A1I_07425; NADH-quinone oxidoreductase subunit I: A1I_07420; NADH-quinone oxidoreductase subunit J: A1I_07520; NADH-quinone oxidoreductase subunit K: A1I_07515; NADH-quinone oxidoreductase subunit L: A1I_07510; NADH-quinone oxidoreductase subunit M: A1I_07505; NADH-quinone oxidoreductase subunit N: A1I_05020.
* D-Ribose 5-phosphate <=> 5-Phospho-alpha-D-ribose 1-diphosphate. ATP + D-Ribose 5-phosphate <=> AMP + 5-Phospho-alpha-D-ribose 1-diphosphate (R01049, EC 2.7.6.1). Catalysed by ribose-phosphate pyrophosphokinase: A1I_00860.
* 2-Oxoadipate <=> Glutaryl-CoA. 2-Oxoadipate + CoA + NAD+ <=> Glutaryl-CoA + CO2 + NADH + H+ (R01933, EC 1.2.1.-). Catalysed by dihydrolipoyl dehydrogenase: A1I_03305, A1I_07480; 2-oxoglutarate dehydrogenase E2 component (dihydrolipoamide succinyltransferase): A1I_01835.
* Malonyl-[acyl-carrier protein] + Hexadecanoyl-[acp] <=> 3-Oxostearoyl-[acp]. Hexadecanoyl-[acp] + Malonyl-[acyl-carrier protein] <=> 3-Oxostearoyl-[acp] + Acyl-carrier protein + CO2 (R07762, EC 2.3.1.179). Catalysed by 3-oxoacyl-[acyl-carrier-protein] synthase II: A1I_07360.
* 3-Oxostearoyl-[acp] <=> (3R)-3-Hydroxyoctadecanoyl-[acyl-carrier protein]. 3-Oxostearoyl-[acp] + NADPH + H+ <=> (3R)-3-Hydroxyoctadecanoyl-[acyl-carrier protein] + NADP+ (R07763, EC 1.1.1.100). Catalysed by 3-oxoacyl-[acyl-carrier protein] reductase: fabG.
* (3R)-3-Hydroxyoctadecanoyl-[acyl-carrier protein] <=> (2E)-Octadecenoyl-[acp]. (3R)-3-Hydroxyoctadecanoyl-[acyl-carrier protein] <=> (2E)-Octadecenoyl-[acp] + H2O (R07764, EC 2.3.1.-, 4.2.1.-). Catalysed by 3-hydroxyacyl-[acyl-carrier-protein] dehydratase: fabZ.
* (2E)-Octadecenoyl-[acp] <=> Octadecanoyl-[acyl-carrier protein]. (2E)-Octadecenoyl-[acp] + NADH + H+ <=> Octadecanoyl-[acyl-carrier protein] + NAD+ (R07765, EC 1.3.1.9). Catalysed by enoyl-[acyl-carrier protein] reductase I: A1I_01015.

This pathway is Metabolic pathways - Rickettsia bellii OSU 85-389.
KEGG pathway rbo01100
